One subsystem of EMBL GEMs Blautia hansenii DSM 20583, a genome-scale metabolic model of Blautia hansenii DSM 20583: 5 reactions and 6 genes.
The model file names no subsystems; reactions are grouped by the subsystem or pathway that their identifiers have in BiGG, VMH, KEGG or MetaCyc, so a group may be only a fragment of its pathway.

1. Acetate kinase, EC 2.7.2.15
   Acetate + ATP ⇌ Acetyl phosphate + ADP  (cytosol)
   Genes: CGC63_RS08320 [WP_003021213_1]

2. Phosphotransacetylase, EC 2.3.1.8
   Acetyl-CoA + Phosphate ⇌ Acetyl phosphate + CoA  (cytosol)

3. D-lactate dehydrogenase, EC 1.1.1.28
   D-Lactate + NAD+ ⇌ H+ + NADH + Pyruvate  (cytosol)
   Genes: CGC63_RS08740 [WP_009246243_1]

4. Pyruvate formate lyase, EC 2.3.1.54
   CoA + Pyruvate → Acetyl-CoA + Formate  (cytosol)
   Genes: WP_004223010.1

5. Oxaloacetate decarboxylase, EC 4.1.1.3
   H+ + Oxaloacetate → CO2 + Pyruvate  (cytosol)
   Genes: CGC63_RS05490 [WP_004222811_1] or CGC63_RS06585 [WP_009247239_1] or (CGC63_RS06585 [WP_009247239_1] and WP_040351047.1)

Subsystem: Pyruvate metabolism